ModelinRefCondition_phllqne_c (bgoli/cbmpy-dev): genome-scale metabolic model of an organism or community that the file does not name
File ModelinRefCondition_phllqne_c.xml in the GitHub repository bgoli/cbmpy-dev.
Model "FAMESynFBAModel_5a03c09ddb57799ed03435916b9114e0" (cbmpy_fbc_model) generated with CBMPy (0.7.3.346) on Sun, 09 Oct 2016 21:56:42.

The model has 905 reactions, 817 metabolites and 0 genes. Metabolites by compartment: cytosol 696, periplasm 59, extracellular space 52, thylakoid lumen 10.
The model file names no subsystems; reactions are grouped by the subsystem or pathway that their identifiers have in BiGG, VMH, KEGG or MetaCyc, so a group may be only a fragment of its pathway.

Subsystems (reactions, genes):
- Cell Envelope Biosynthesis: 70, 0
- Cofactor and Prosthetic Group Biosynthesis: 67, 0
- Exchange and demand reactions: 61, 0
- Reactions with no subsystem: 47, 0
- Transport, Outer Membrane Porin: 44, 0
- Nucleotide Salvage Pathway: 40, 0
- Transport: 35, 0
- Arginine and proline metabolism: 34, 0
- Fatty acid biosynthesis: 30, 0
- Glycerophospholipid metabolism: 24, 0
- Transport, Inner Membrane: 23, 0
- Galactolipids metabolism: 23, 0
- Glycolysis / Gluconeogenesis: 22, 0
- Alternate Carbon Metabolism: 19, 0
- Tyrosine, Tryptophan, and Phenylalanine Metabolism: 19, 0
- tRNA charging: 19, 0
- Porphyrin and chlorophyll metabolism: 19, 0
- Purine and Pyrimidine Biosynthesis: 17, 0
- Oxidative Phosphorylation: 16, 0
- Valine, leucine, and isoleucine metabolism: 14, 0
- Carotenoid biosynthesis: 13, 0
- Pentose phosphate pathway: 12, 0
- Folate Metabolism: 12, 0
- Photosynthesis: 11, 0
- Inorganic Ion Transport and Metabolism: 11, 0
- Sulfolipid Biosynthesis: 10, 0
- Histidine metabolism: 10, 0
- Threonine and Lysine Metabolism: 10, 0
- Citric Acid Cycle: 7, 0
- Ubiquinone and other pterpenoids biosynthesis: 7, 0
- Alanine and Aspartate Metabolism: 6, 0
- Cysteine Metabolism: 6, 0
- Glutamate metabolism: 6, 0
- Lipopolysaccharide Biosynthesis / Recycling: 5, 0
- Pyruvate metabolism: 5, 0
- Glyoxylate and dicarboxylate metabolism: 5, 0
- Nitrogen metabolism: 5, 0
- Methionine Metabolism: 5, 0
- Vitamins and Cofactor Biosynthesis: 4, 0
- Riboflavin metabolism: 3, 0
- Starch and sucrose metabolism: 3, 0
- Fructose and mannose metabolism: 3, 0
- Terpenoid backbone biosynthesis: 3, 0
- Methylglyoxal Metabolism: 3, 0
- Anaplerotic Reactions: 3, 0
- Membrane Lipid Metabolism: 3, 0
- Peptidoglycan biosynthesis: 2, 0
- Vitamin B6 metabolism: 2, 0
- Butanoate metabolism: 2, 0
- Glyoxylate Metabolism: 2, 0
- Cofactor biosynthesis: Vitamin B12: 2, 0
- Heme Degradation: 2, 0
- PHB byosynthesis: 2, 0
- Nucleotides: 2, 0
- cyanophycin metabolism: 2, 0
- Central Metabolism: 2, 0
- Steroid biosynthesis: 2, 0
- Purine metabolism: 2, 0
- NAD Metabolism: 2, 0
- Pyrimidine metabolism: 2, 0
- Gluconeogenesis: 2, 0
- Glycine, serine, alanine, and threonine metabolism: 2, 0
- Polyprenyl Metabolism: 2, 0
- Glycogen and sucrose metabolism: 2, 0
- Tyrosine metabolism: 2, 0
- Folate biosynthesis: 2, 0
- Galactose metabolism: 2, 0
- Glutathione metabolism: 2, 0
- Glycine and Serine Metabolism: 2, 0
- Purine synthesis: 2, 0
- Transport: Thylakoid Membrane: 2, 0
- Nucleotide Metabolism: 1, 0
- Tetrahydrobiopterin: 1, 0
- ROS Detoxification: 1, 0
- Respiration: 1, 0
- Carbon fixation: 1, 0
- TCA cycle: 1, 0
- Amino Acid Metabolism: 1, 0
- Sulfur Cysteine and methionine metabolism: 1, 0
- Sterol Metabolism: 1, 0
- beta-Alanine metabolism: 1, 0
- Pyridoxine Metabolism: 1, 0
- Hydrogen production: 1, 0
- Phenylalanine metabolism: 1, 0
- Transport, Outer Membrane: 1, 0
- Cholesterol metabolism: 1, 0
- Thiamin Biosynthesis: 1, 0
- Thiamine metabolism: 1, 0
- CoA Biosynthesis: 1, 0
- Transport, extracellular: 1, 0
- Urea cycle/amino group metabolism: 1, 0
- Calvin cycle/Pentose phosphate pathway: 1, 0
- Biomass and maintenance functions: 1, 0
- IMP Biosynthesis: 1, 0
- Transport, ABC system: 1, 0
- Vitamin B12 metabolism: 1, 0
- COA SYNTHESIS: 1, 0
- Tryptophan metabolism: 1, 0
- Peptidoglycan Metabolism: 1, 0
- Cofactor and Prosthetic Group Biosynthesis, Porphyrin and Chlorophyll Metabolism: 1, 0
- Heme synthesis: 1, 0
- Inositol phosphate metabolism: 1, 0
- Terpenoid Biosynthesis: 1, 0
- Phenylalanine, tyrosine and tryptophan biosynthesis: 1, 0
- Glycerolipid metabolism: 1, 0
- Phylloquinone biosynthesis: 1, 0
- Glycine, serine and threonine metabolism: 1, 0
- Methionine and cysteine metabolism: 1, 0
- UREA CYCLE: 1, 0
- Photorespiration/Glyoxylate Degredation: 1, 0
- Aminosugar metabolism: 1, 0
- Carbohydrate Metabolism: 1, 0

Biomass reaction BiomassLipid: 0.13211 Digalactosyl-diacylglycerol(n-C16) + 0.009757 Digalactosyl-diacylglycerol(n-C16_1) + 0.00226 Digalactosyl-diacylglycerol(n-C18_0) + 0.002953 Digalactosyl-diacylglycerol(n-C18_1) + 0.002953 Digalactosyl-diacylglycerol(n-C18_1) + 0.033727 Digalactosyl-diacylglycerol(n-C18_2) + 0.073361 Digalactosyl-diacylglycerol(n-C18_3) + 0.000963 Digalactosyl-diacylglycerol(n-C18_3) + 0.00398 Digalactosyl-diacylglycerol(n-C18_4) + 0.192938 1,2-Diacyl-3-beta-D-galactosyl-sn-glycerol (n-C16) + 0.01123 1,2-Diacyl-3-beta-D-galactosyl-sn-glycerol (n-C16_1) + 0.000497 1,2-Diacyl-3-beta-D-galactosyl-sn-glycerol (n-C18_0) + 0.004602 1,2-Diacyl-3-beta-D-galactosyl-sn-glycerol (n-C18_1) + 0.004602 1,2-Diacyl-3-beta-D-galactosyl-sn-glycerol (n-C18_1) + 0.061434 1,2-Diacyl-3-beta-D-galactosyl-sn-glycerol (n-C18_2) + 0.091587 1,2-Diacyl-3-beta-D-galactosyl-sn-glycerol (n-C18_3) + 0.00046 1,2-Diacyl-3-beta-D-galactosyl-sn-glycerol (n-C18_3) + 0.002761 1,2-Diacyl-3-beta-D-galactosyl-sn-glycerol (n-C18_4) + 0.05087 Phosphatidylglycerol (dihexadecanoyl, n-C16_0) + 0.000867 Phosphatidylglycerol (dihexadec-9-enoyl, n-C16_1) + 0.001744 Phosphatidylglycerol (dioctadecanoyl, n-C18_0) + 0.003246 Phosphatidylglycerol (dioctadec-9-enoyl, n-C18_1) + 0.003246 Phosphatidylglycerol (dioctadec-enoyl, n-C18_1) + 0.032967 Phosphatidylglycerol (dioctadec-9-12-dienoyl, n-C18_2) + 6e-06 Phosphatidylglycerol (dioctadec-6-9-12-trienoyl, n-C18_3) + 0.008236 Phosphatidylglycerol (dioctadec-9-12-15-trienoyl, n-C18_3) + 6e-06 Phosphatidylglycerol (dioctadec-6-9-12-15-tetraenoyl, n-C18_4) + 0.151958 Sulfoquinovosyldiacylglycerol (n-C16_0) + 0.017555 Sulfoquinovosyldiacylglycerol (n-C16_1) + 0.003336 Sulfoquinovosyldiacylglycerol (n-C18_0) + 0.01952 Sulfoquinovosyldiacylglycerol (n-C18_1) + 0.01952 Sulfoquinovosyldiacylglycerol (n-C18_1) + 0.051887 Sulfoquinovosyldiacylglycerol (n-C18_2) + 0.001606 Sulfoquinovosyldiacylglycerol (n-C18_3) + 0.002224 Sulfoquinovosyldiacylglycerol (n-C18_3) + 6e-06 Sulfoquinovosyldiacylglycerol (n-C18_4) => Biomass Lipid

Biomass reaction BiomassProtein: 0.0849442 L-Alanine + 0.050423 L-Arginine + 0.0405602 L-Asparagine + 0.050323 L-Aspartate + 0.00996374 L-Cysteine + 0.0556556 L-Glutamine + 0.0605881 L-Glutamate + 0.0738726 Glycine + 0.018619 L-Histidine + 0.0628011 L-Isoleucine + 0.114131 L-Leucine + 0.0418688 L-Lysine + 0.0196255 L-Methionine + 0.040158 L-Phenylalanine + 0.0513274 L-Proline + 0.0580707 L-Serine + 0.0549512 L-Threonine + 0.0154991 L-Tryptophan + 0.0291865 L-Tyrosine + 0.0674315 L-Valine + 4.32 ATP + 4.32 H2O => 4.32 ADP + 4.32 Phosphate + 4.32 H+ + Biomass Protein